SRR9222043.asm1 (Gibbons-Lab/2021_microbiome_course_data): Transport (part 2 of 2)
Organism: an organism or community that the file does not name
171 reactions and 123 genes.
The model file names no subsystems; reactions are grouped by the subsystem or pathway that their identifiers have in BiGG, VMH, KEGG or MetaCyc, so a group may be only a fragment of its pathway.

87. Lactose transport via ABC system (import) (LCTSabc)
   ATP [cytosol] + H2O [cytosol] + Lactose [extracellular space] => ADP [cytosol] + H+ [cytosol] + Lactose [cytosol] + Phosphate [cytosol]
   Genes: k141_111_53 or k141_25_28 or (k141_25_28 and k141_25_29)

88. L-leucine transport via ABC system (LEUabc)
   ATP [cytosol] + H2O [cytosol] + L-Leucine [extracellular space] => ADP [cytosol] + H+ [cytosol] + L-Leucine [cytosol] + Phosphate [cytosol]
   Genes: k141_116_137 or k141_116_138 or k141_144_28 or k141_182_5 or (k141_25_35 and k141_25_36 and k141_25_37 and k141_25_38)

89. L-leucine transport in via sodium symport (LEUt4rpp)
   L-Leucine [periplasm] + Sodium [periplasm] <=> L-Leucine [cytosol] + Sodium [cytosol]
   Genes: k141_25_49

90. L leucine reversible transport via proton symport (LEUt2r)
   H+ [extracellular space] + L-Leucine [extracellular space] => H+ [cytosol] + L-Leucine [cytosol]
   Genes: k141_25_49 or k141_64_16

91. Tripeptide transport (LYSGLUGLYtr)
   ATP [cytosol] + H2O [cytosol] + Lysine-glutamine-glycine tripeptide [extracellular space] => ADP [cytosol] + H+ [cytosol] + Lysine-glutamine-glycine tripeptide [cytosol] + Phosphate [cytosol]
   Genes: k141_202_2

92. L-Lyxose transport (transport mechanism unknown - evidence from biolog data) (LYX_L_Et)
   L-Lyxose [extracellular space] <=> L-Lyxose [cytosol]

93. MALTHPabc
   ATP [cytosol] + H2O [cytosol] + Maltoheptaose [extracellular space] => ADP [cytosol] + H+ [cytosol] + Maltoheptaose [cytosol] + Phosphate [cytosol]
   Genes: k141_196_2

94. Maltohexaose transport via ABC system (MALTHXabc)
   ATP [cytosol] + H2O [cytosol] + Maltohexaose [extracellular space] => ADP [cytosol] + H+ [cytosol] + Maltohexaose [cytosol] + Phosphate [cytosol]
   Genes: k141_184_3 and k141_184_4 and k141_184_6 and k141_196_2

95. Maltotriose transport via ABC system (MALTTRabc), EC 3.6.3
   ATP [cytosol] + H2O [cytosol] + Maltotriose [extracellular space] => ADP [cytosol] + H+ [cytosol] + Maltotriose [cytosol] + Phosphate [cytosol]
   Genes: k141_184_3 or k141_184_6 or (k141_184_3 and k141_184_4 and k141_184_6 and k141_196_2)

96. Maltose transport via ABC system (MALTabc), EC 3.6.3.19
   ATP [cytosol] + H2O [cytosol] + Maltose [extracellular space] => ADP [cytosol] + H+ [cytosol] + Maltose [cytosol] + Phosphate [cytosol]
   Genes: k141_184_3 or k141_184_6 or k141_196_2 or (k141_184_3 and k141_184_4) or (k141_196_2 and k141_25_28) or (k141_25_28 and k141_25_29) or (k141_184_3 and k141_184_4 and k141_184_6)

97. Maltose transport via PEP:Pyr PTS (MALTpts)
   Maltose [extracellular space] + Phosphoenolpyruvate [cytosol] => Maltose 6'-phosphate [cytosol] + Pyruvate [cytosol]
   Genes: k141_88_19 or (k141_194_6 and k141_194_7) or (k141_184_14 and k141_194_6 and k141_194_7)

98. Mannobiose transport via ABC transporter (MANBabc)
   ATP [cytosol] + H2O [cytosol] + Mannobiose (beta-1,4) [extracellular space] => ADP [cytosol] + H+ [cytosol] + Mannobiose (beta-1,4) [cytosol] + Phosphate [cytosol]
   Genes: k141_64_6

99. Mannotriose transport via ABC transporter (MANTRabc)
   ATP [cytosol] + H2O [cytosol] + Mannotriose (beta-1,4) [extracellular space] => ADP [cytosol] + H+ [cytosol] + Mannotriose (beta-1,4) [cytosol] + Phosphate [cytosol]
   Genes: k141_64_6

100. Mannotetraose transport via ABC transporter (MANTTRabc)
   ATP [cytosol] + H2O [cytosol] + Mannotetraose [extracellular space] => ADP [cytosol] + H+ [cytosol] + Mannotetraose [cytosol] + Phosphate [cytosol]
   Genes: k141_64_6

101. D-mannose transport via PEP:Pyr PTS (MANpts)
   D-Mannose [extracellular space] + Phosphoenolpyruvate [cytosol] => D-Mannose 6-phosphate [cytosol] + Pyruvate [cytosol]
   Genes: k141_111_18 or k141_117_5 or (k141_111_21 and k141_117_4) or (k141_111_21 and k141_117_5) or (k141_111_20 and k141_117_2 and k141_117_5) or (k141_117_2 and k141_194_6 and k141_194_7) or (k141_117_3 and k141_194_6 and k141_194_7) or (k141_117_4 and k141_194_6 and k141_194_7) or (k141_126_51 and k141_194_6 and k141_194_7) or (k141_126_51 and k141_184_14 and k141_194_6 and k141_194_7)

102. Melibiose transport via ABC system (import) (MELIBabc)
   ATP [cytosol] + H2O [cytosol] + Melibiose [extracellular space] => ADP [cytosol] + H+ [cytosol] + Melibiose [cytosol] + Phosphate [cytosol]
   Genes: k141_184_3

103. D-methionine transport via ABC system (METDabc)
   ATP [cytosol] + H2O [cytosol] + D-Methionine [extracellular space] => ADP [cytosol] + H+ [cytosol] + D-Methionine [cytosol] + Phosphate [cytosol]
   Genes: k141_191_66 or (k141_116_137 and k141_116_138) or (k141_191_66 and k141_25_22) or (k141_191_64 and k141_191_65 and k141_191_66) or (k141_191_64 and k141_191_66 and k141_25_24) or (k141_191_64 and k141_191_66 and k141_25_22 and k141_25_24)

104. L-Methionine S-oxide transport via ABC system (METSOX1abc)
   ATP [cytosol] + H2O [cytosol] + L-Methionine Sulfoxide [extracellular space] => ADP [cytosol] + H+ [cytosol] + L-Methionine Sulfoxide [cytosol] + Phosphate [cytosol]
   Genes: k141_191_64 and k141_191_65

105. L-Methionine R-oxide transport via ABC system (METSOX2abc)
   ATP [cytosol] + H2O [cytosol] + L-methionine-R-sulfoxide [extracellular space] => ADP [cytosol] + H+ [cytosol] + L-methionine-R-sulfoxide [cytosol] + Phosphate [cytosol]
   Genes: k141_191_64 and k141_191_65

106. L methionine R oxide transport via ABC system (METSRabc)
   ATP [cytosol] + H2O [cytosol] + L methionine R oxide [extracellular space] => ADP [cytosol] + H+ [cytosol] + L methionine R oxide [cytosol] + Phosphate [cytosol]
   Genes: (k141_116_137 and k141_116_138) or (k141_191_64 and k141_191_65 and k141_191_66)

107. L methionine S oxide transport via ABC system (METSabc)
   ATP [cytosol] + H2O [cytosol] + L Methionine S oxide [extracellular space] => ADP [cytosol] + H+ [cytosol] + L Methionine S oxide [cytosol] + Phosphate [cytosol]
   Genes: (k141_116_137 and k141_116_138) or (k141_191_64 and k141_191_65 and k141_191_66)

108. L-methionine transport via ABC system (METabc)
   ATP [cytosol] + H2O [cytosol] + L-Methionine [extracellular space] => ADP [cytosol] + H+ [cytosol] + L-Methionine [cytosol] + Phosphate [cytosol]
   Genes: k141_116_137 or k141_116_138 or k141_144_28 or k141_182_5 or k141_191_66 or k141_25_24 or (k141_116_137 and k141_116_138) or (k141_191_64 and k141_25_24) or (k141_191_66 and k141_25_22) or (k141_191_64 and k141_191_65 and k141_191_66) or (k141_191_64 and k141_191_66 and k141_25_24)

109. Mannitol transport via PEP:Pyr PTS (MNLpts)
   D-Mannitol [extracellular space] + Phosphoenolpyruvate [cytosol] => D-Mannitol 1-phosphate [cytosol] + Pyruvate [cytosol]
   Genes: k141_194_6 and k141_194_7

110. Methanesulfonate transport via ABC system (MSO3abc)
   ATP [cytosol] + H2O [cytosol] + Methanesulfonate [extracellular space] => ADP [cytosol] + H+ [cytosol] + Methanesulfonate [cytosol] + Phosphate [cytosol]
   Genes: k141_64_1

111. Potassium/sodium symport system (periplasm) (NAKt2pp)
   Potassium [periplasm] + Sodium [periplasm] => Potassium [cytosol] + Sodium [cytosol]
   Genes: k141_45_118

112. Potassium transport via uniport (facilitated diffusion) (Kt1)
   Potassium [extracellular space] <=> Potassium [cytosol]
   Genes: k141_116_6 or k141_8_15

113. Ammonium transport out via K+ antiport (NH4t4)
   Potassium [cytosol] + Ammonium [extracellular space] => Potassium [extracellular space] + Ammonium [cytosol]
   Genes: k141_45_73

114. Sodium proton antiporter (H:NA is 2) (NAt3_2)
   2 H+ [extracellular space] + Sodium [cytosol] => 2 H+ [cytosol] + Sodium [extracellular space]
   Genes: k141_64_15

115. Ammonia ireversible transport (periplasm) (NH4tpp_1)
   H+ [periplasm] + Ammonium [periplasm] => H+ [cytosol] + Ammonium [cytosol]
   Genes: k141_45_73

116. Nitrate transport in via nitrite antiport (NO3t7)
   Nitrite [cytosol] + Nitrate [extracellular space] => Nitrite [extracellular space] + Nitrate [cytosol]

117. OXAt_1
   Oxalate [extracellular space] <=> Oxalate [cytosol]

118. L phenylalanine reversible transport via proton symport (PHEt2r)
   H+ [extracellular space] + L-Phenylalanine [extracellular space] => H+ [cytosol] + L-Phenylalanine [cytosol]
   Genes: k141_82_11 or (k141_21_23 and k141_64_16) or (k141_25_46 and k141_64_16)

119. Phosphate transport via ABC system (PIabc), EC 3.6.3.27
   ATP [cytosol] + H2O [cytosol] + Phosphate [extracellular space] => ADP [cytosol] + H+ [cytosol] + 2 Phosphate [cytosol]
   Genes: k141_109_15 or k141_59_16 or k141_59_17 or k141_59_18 or k141_59_19 or (k141_109_13 and k141_59_16) or (k141_109_11 and k141_109_14 and k141_59_18) or (k141_109_13 and k141_109_14 and k141_59_16) or (k141_109_13 and k141_59_16 and k141_59_19) or (k141_109_11 and k141_109_13 and k141_109_15 and k141_59_19) or (k141_109_11 and k141_109_15 and k141_59_18 and k141_59_19) or (k141_109_11 and k141_109_15 and k141_59_17 and k141_59_18 and k141_59_19)

120. Propanoyl phosphate transport (transport mechanism unknown - evidence from biolog data) (PPAP_Et)
   Propanoyl phosphate [extracellular space] <=> Propanoyl phosphate [cytosol]

121. Diphosphate transport in via ABC system (PPIabc)
   ATP [cytosol] + H2O [cytosol] + Diphosphate [extracellular space] => ADP [cytosol] + H+ [cytosol] + Phosphate [cytosol] + Diphosphate [cytosol]
   Genes: k141_109_11 and k141_109_15 and k141_59_17 and k141_59_18 and k141_59_19

122. Tripeptide Opp3 transport (PROHISGLUtr)
   ATP [cytosol] + H2O [cytosol] + Proline-histidine-glutamine tripeptide [extracellular space] => ADP [cytosol] + H+ [cytosol] + Phosphate [cytosol] + Proline-histidine-glutamine tripeptide [cytosol]
   Genes: k141_64_3 and k141_64_4 and k141_64_5 and k141_64_6 and k141_64_7

123. L-proline transport via ABC system (PROabc)
   ATP [cytosol] + H2O [cytosol] + L-Proline [extracellular space] => ADP [cytosol] + H+ [cytosol] + Phosphate [cytosol] + L-Proline [cytosol]
   Genes: k141_116_137 or k141_116_138 or k141_144_28 or k141_182_5 or k141_191_20 or k141_191_66 or k141_68_46 or (k141_191_20 and k141_28_3)

124. Putrescine transport via ABC system (PTRCabc), EC 3.6.3.31
   ATP [cytosol] + H2O [cytosol] + Putrescine [extracellular space] => ADP [cytosol] + H+ [cytosol] + Phosphate [cytosol] + Putrescine [cytosol]
   Genes: k141_191_20 or k141_28_4 or (k141_28_1 and k141_28_4) or (k141_28_1 and k141_28_2 and k141_28_4) or (k141_28_1 and k141_28_2 and k141_28_3 and k141_28_4)

125. Agmatine/putrescine antiporter (periplasm) (AGMPTRCtpp)
   Agmatine [periplasm] + Putrescine [cytosol] <=> Agmatine [cytosol] + Putrescine [periplasm]
   Genes: k141_21_23 or k141_25_46

126. Riboflavin transport in via proton symport (RIBFLVt2)
   H+ [extracellular space] + Riboflavin C17H20N4O6 [extracellular space] => H+ [cytosol] + Riboflavin C17H20N4O6 [cytosol]
   Genes: k141_116_23 or (k141_109_23 and k141_109_24 and k141_109_25)

127. L-rhamnose transport (ATP-dependent) (RMNabc)
   ATP [cytosol] + H2O [cytosol] + L-Rhamnose [extracellular space] => ADP [cytosol] + H+ [cytosol] + Phosphate [cytosol] + L-Rhamnose [cytosol]
   Genes: k141_111_52 and k141_111_54 and k141_64_3 and k141_64_4

128. Salicin transport via PEP:Pyr PTS (SALCpts)
   Phosphoenolpyruvate [cytosol] + Salicin [extracellular space] => Pyruvate [cytosol] + Salicin 6-phosphate [cytosol]
   Genes: (k141_177_2 and k141_194_6) or (k141_194_6 and k141_194_7) or (k141_184_15 and k141_194_6 and k141_194_7)

129. SALCt
   Salicylate [extracellular space] <=> Salicylate [cytosol]

130. Tripeptide transport (SERGLUGLNtr)
   ATP [cytosol] + H2O [cytosol] + Serine-glutamine-glycine tripeptide [extracellular space] => ADP [cytosol] + H+ [cytosol] + Phosphate [cytosol] + Serine-glutamine-glycine tripeptide [cytosol]
   Genes: k141_202_2 or (k141_64_3 and k141_64_4 and k141_64_5 and k141_64_6 and k141_64_7)

131. L-serine transport via ABC system (periplasm) (SERabcpp)
   ATP [cytosol] + H2O [cytosol] + L-Serine [periplasm] => ADP [cytosol] + H+ [cytosol] + Phosphate [cytosol] + L-Serine [cytosol]
   Genes: k141_106_57 and k141_25_35 and k141_25_37 and k141_25_38

132. L serine reversible transport via proton symport (SERt2r)
   H+ [extracellular space] + L-Serine [extracellular space] => H+ [cytosol] + L-Serine [cytosol]
   Genes: k141_10_7 or k141_82_11

133. SKMt2
   H+ [extracellular space] + Shikimate [extracellular space] => H+ [cytosol] + Shikimate [cytosol]
   Genes: k141_111_23

134. Spermidine transport via ABC system (SPMDabc), EC 3.6.3.31
   ATP [cytosol] + H2O [cytosol] + Spermidine [extracellular space] => ADP [cytosol] + H+ [cytosol] + Phosphate [cytosol] + Spermidine [cytosol]
   Genes: k141_28_2 or k141_28_4 or (k141_28_1 and k141_28_4) or (k141_28_1 and k141_28_2 and k141_28_4) or (k141_28_1 and k141_28_2 and k141_28_3 and k141_28_4)

135. Sucrose ABC transporter (periplasm) (SUCRabcpp_syn)
   ATP [cytosol] + H2O [cytosol] + Sucrose [periplasm] => ADP [cytosol] + H+ [cytosol] + Phosphate [cytosol] + Sucrose [cytosol]
   Genes: k141_196_2

136. Sucrose transport via PEP:Pyr PTS (SUCpts)
   Phosphoenolpyruvate [cytosol] + Sucrose [extracellular space] => Pyruvate [cytosol] + Sucrose 6-phosphate [cytosol]
   Genes: k141_184_10 or (k141_194_6 and k141_194_7) or (k141_184_10 and k141_194_6 and k141_194_7)

137. Sulfate transport via ABC system (SULabc), EC 3.6.3.25
   ATP [cytosol] + H2O [cytosol] + Sulfate [extracellular space] => ADP [cytosol] + H+ [cytosol] + Phosphate [cytosol] + Sulfate [cytosol]
   Genes: k141_178_19 or k141_59_6 or k141_72_1 or (k141_59_19 and k141_64_1)

138. Sulfur diffusion (St)
   Sulfur [extracellular space] <=> Sulfur [cytosol]
   Genes: none (spontaneous)

139. Thymidine transport in via proton symport (THMDt2)
   H+ [extracellular space] + Thymidine [extracellular space] => H+ [cytosol] + Thymidine [cytosol]
   Genes: k141_178_58

140. Thiamine transport via ABC system (THMabc)
   ATP [cytosol] + H2O [cytosol] + Thiamin [extracellular space] => ADP [cytosol] + H+ [cytosol] + Phosphate [cytosol] + Thiamin [cytosol]
   Genes: k141_80_4

141. L threonine reversible transport via proton symport (THRt2r)
   H+ [extracellular space] + L-Threonine [extracellular space] => H+ [cytosol] + L-Threonine [cytosol]
   Genes: k141_82_11

142. Trehalose  transport via ABC system (TREabc)
   ATP [cytosol] + H2O [cytosol] + Trehalose [extracellular space] => ADP [cytosol] + H+ [cytosol] + Phosphate [cytosol] + Trehalose [cytosol]
   Genes: k141_184_6 or k141_196_2

143. Trehalose transport via PEP:Pyr PTS (TREpts), EC 2.7.1.69
   Phosphoenolpyruvate [cytosol] + Trehalose [extracellular space] => Pyruvate [cytosol] + Alpha,alpha'-Trehalose 6-phosphate [cytosol]
   Genes: k141_184_14 or (k141_184_10 and k141_194_6 and k141_194_7) or (k141_184_15 and k141_194_6 and k141_194_7)

144. L tryptophan reversible transport via proton symport (TRPt2r)
   H+ [extracellular space] + L-Tryptophan [extracellular space] => H+ [cytosol] + L-Tryptophan [cytosol]
   Genes: k141_21_23 or k141_25_46 or k141_82_11

145. Thiosulfate transport via ABC system (TSULabc), EC 3.6.3.25
   ATP [cytosol] + H2O [cytosol] + Thiosulfate [extracellular space] => ADP [cytosol] + H+ [cytosol] + Phosphate [cytosol] + Thiosulfate [cytosol]
   Genes: k141_178_19 or k141_59_6

146. L tyrosine reversible transport via proton symport (TYRt2r)
   H+ [extracellular space] + L-Tyrosine [extracellular space] => H+ [cytosol] + L-Tyrosine [cytosol]
   Genes: k141_21_23 or k141_25_46 or k141_82_11

147. Urate permease (URATEt_1)
   H+ [extracellular space] + Urate [extracellular space] => H+ [cytosol] + Urate [cytosol]
   Genes: k141_128_11

148. Uracil transport in via proton symport (URAt2)
   H+ [extracellular space] + Uracil [extracellular space] => H+ [cytosol] + Uracil [cytosol]
   Genes: k141_128_11

149. L-valine transport via ABC system (VALabc)
   ATP [cytosol] + H2O [cytosol] + L-Valine [extracellular space] => ADP [cytosol] + H+ [cytosol] + Phosphate [cytosol] + L-Valine [cytosol]
   Genes: k141_116_137 or k141_116_138 or k141_144_28 or k141_182_5 or (k141_25_35 and k141_25_36 and k141_25_37 and k141_25_38)

150. L valine reversible transport via proton symport (VALt2r)
   H+ [extracellular space] + L-Valine [extracellular space] => H+ [cytosol] + L-Valine [cytosol]
   Genes: k141_25_49 or k141_64_16

151. Xanthine transport in via proton symport (XANt2)
   H+ [extracellular space] + Xanthine [extracellular space] => H+ [cytosol] + Xanthine [cytosol]
   Genes: k141_128_11

152. D-xylose transport via ABC system (XYLabc)
   ATP [cytosol] + H2O [cytosol] + D-Xylose [extracellular space] => ADP [cytosol] + H+ [cytosol] + Phosphate [cytosol] + D-Xylose [cytosol]
   Genes: (k141_19_7 and k141_19_9) or (k141_111_52 and k141_64_3 and k141_64_4)

153. Zinc transport via ABC system (ZNabc), EC 3.6.3.5
   ATP [cytosol] + H2O [cytosol] + Zinc [extracellular space] => ADP [cytosol] + H+ [cytosol] + Phosphate [cytosol] + Zinc [cytosol]
   Genes: k141_164_27 or k141_191_74 or k141_19_12 or k141_64_1 or k141_72_1 or (k141_144_19 and k141_191_74) or (k141_194_14 and k141_45_143)

154. Facilitated diffusion (r0963)
   Folate [extracellular space] => Folate [cytosol]
   Genes: k141_109_23 and k141_109_24 and k141_109_25

155. Acetoin transport via ABC system (ACTNabc)
   R Acetoin [extracellular space] + ATP [cytosol] + H2O [cytosol] => R Acetoin [cytosol] + ADP [cytosol] + H+ [cytosol] + Phosphate [cytosol]
   Genes: k141_31_6 or (k141_142_10 and k141_31_6)

156. Acetoin efflux  via ABC system (ACTNabc1)
   R Acetoin [cytosol] + ATP [cytosol] + H2O [cytosol] => R Acetoin [extracellular space] + ADP [cytosol] + H+ [cytosol] + Phosphate [cytosol]
   Genes: k141_142_10 and k141_31_6

157. Cobalt (Co+2) transport via diffusion (extracellular to cytoplasm) (COBALTt5)
   Co2+ [cytosol] <=> Co2+ [extracellular space]
   Genes: k141_45_87

158. Cobalt transport via ABC system (COabc)
   ATP [cytosol] + Co2+ [extracellular space] + H2O [cytosol] => ADP [cytosol] + Co2+ [cytosol] + H+ [cytosol] + Phosphate [cytosol]
   Genes: k141_109_24 or k141_80_4 or (k141_194_14 and k141_45_143) or (k141_109_23 and k141_109_24 and k141_109_25)

159. Copper transport via ABC system (Cuabc), EC 3.6.3.4
   ATP [cytosol] + Copper [extracellular space] + H2O [cytosol] => ADP [cytosol] + Copper [cytosol] + H+ [cytosol] + Phosphate [cytosol]
   Genes: k141_128_22

160. Copper export via ATPase (Cut1), EC 3.6.3.4
   ATP [cytosol] + Copper [cytosol] + H2O [cytosol] => ADP [cytosol] + Copper [extracellular space] + H+ [cytosol] + Phosphate [cytosol]
   Genes: k141_128_22

161. Magnesium transport via ABC system (MG2abc), EC 3.6.3.2
   ATP [cytosol] + H2O [cytosol] + Magnesium [extracellular space] => ADP [cytosol] + H+ [cytosol] + Magnesium [cytosol] + Phosphate [cytosol]
   Genes: k141_164_8

162. Magnesium transport in/out via permease (no H+) (MGt5)
   Magnesium [cytosol] <=> Magnesium [extracellular space]
   Genes: k141_45_86 or k141_45_87

163. Manganese transport via ABC system (MNabc), EC 3.6.3.35
   ATP [cytosol] + H2O [cytosol] + Manganese [extracellular space] => ADP [cytosol] + H+ [cytosol] + Manganese [cytosol] + Phosphate [cytosol]
   Genes: k141_141_18 or k141_142_10 or k141_191_74 or k141_68_37

164. Mn2t
   2 H+ [extracellular space] + Manganese [cytosol] => 2 H+ [cytosol] + Manganese [extracellular space]
   Genes: k141_116_22

165. Manganese transport in via proton symport (MNt2)
   H+ [extracellular space] + Manganese [extracellular space] => H+ [cytosol] + Manganese [cytosol]
   Genes: k141_116_22

166. Molybdate transport via ABC system (MOBDabc), EC 3.6.3.29
   ATP [cytosol] + H2O [cytosol] + Molybdate [extracellular space] => ADP [cytosol] + H+ [cytosol] + Molybdate [cytosol] + Phosphate [cytosol]
   Genes: k141_142_10 or k141_59_6

167. T06232b (MOBDabc_rev), EC 3.6.3.29
   ATP [cytosol] + H2O [cytosol] + Molybdate [cytosol] => ADP [cytosol] + H+ [cytosol] + Molybdate [extracellular space] + Phosphate [cytosol]
   Genes: k141_142_10

168. Nickel transport via ABC system (NIabc), EC 3.6.3.24
   ATP [cytosol] + H2O [cytosol] + Nickel [extracellular space] => ADP [cytosol] + H+ [cytosol] + Nickel [cytosol] + Phosphate [cytosol]
   Genes: k141_191_66 or (k141_194_14 and k141_45_143) or (k141_111_54 and k141_194_14 and k141_64_5) or (k141_164_27 and k141_178_20 and k141_64_6)

169. Nickel transport in/out via permease(noH+) (NIt5)
   Nickel [cytosol] <=> Nickel [extracellular space]
   Genes: k141_45_87

170. D-ribose transport via ABC system (RIBabc), EC 3.6.3.17
   ATP [cytosol] + H2O [cytosol] + D-Ribose [extracellular space] => ADP [cytosol] + H+ [cytosol] + Phosphate [cytosol] + D-Ribose [cytosol]
   Genes: k141_196_2 or k141_19_9 or (k141_111_14 and k141_19_9) or (k141_196_2 and k141_25_28) or (k141_19_9 and k141_25_36) or (k141_25_28 and k141_25_29)

171. D ribose transport out via ABC system (RIBabc1)
   ATP [cytosol] + H2O [cytosol] + D-Ribose [cytosol] => ADP [cytosol] + H+ [cytosol] + Phosphate [cytosol] + D-Ribose [extracellular space]
   Genes: k141_19_9